One subsystem of AGORA 1.03 Enterococcus caccae ATCC BAA-1240, a genome-scale metabolic model of Enterococcus caccae ATCC BAA-1240: 6 reactions and 11 genes.

reaction | equation | compartment | EC | gene rule | PMID
2-dehydro-3-deoxy-6-phosphogalactonate aldolase | 2-Dehydro-3-deoxy-D-galactonate 6-phosphate <-> Glyceraldehyde 3-phosphate + pyruvate | cytosol | 4.1.2.21, 4.1.2.55 | g.30368.CDS.1597 | -
Tagatose-bisphosphate aldolase | D-Tagatose 1,6-biphosphate <-> Dihydroxyacetone phosphate + Glyceraldehyde 3-phosphate | cytosol | 4.1.2.40 | g.30368.CDS.274 or g.30368.CDS.2156 or g.30368.CDS.1003 | -
Galactokinase | ATP + D-Galactose -> ADP + (2R,3R,4S,5R,6R)-3,4,5-trihydroxy-6-(hydroxymethyl)oxan-2-yl phosphate + proton | cytosol | - | g.30368.CDS.821 or g.30368.CDS.210 | -
Galactose-1-Phosphate Uridylyltransferase | (2R,3R,4S,5R,6R)-3,4,5-trihydroxy-6-(hydroxymethyl)oxan-2-yl phosphate + proton + UTP <-> Diphosphate + UDP-D-galactose(2-) | cytosol | 2.7.7.10, 2.7.7.64 | g.30368.CDS.625 | -
UDPglucose 4-Epimerase | UDPglucose <-> UDP-D-galactose(2-) | cytosol | 5.1.3.2 | g.30368.CDS.500 or g.30368.CDS.3238 or g.30368.CDS.1469 | -
UTP-Glucose-1-Phosphate Uridylyltransferase | D-Glucose 1-phosphate + proton + UTP <-> Diphosphate + UDPglucose | cytosol | - | g.30368.CDS.1265 | -

Subsystem: Galactose metabolism